# De Novo Triacylglycerol Biosynthesis TG(10:0/22:0/8:0) (SMP0158636)

Organism: Bos taurus
Category: Metabolite Pathway / Metabolic
Propagated by homology from SMP0026803

## Description
A triglyceride (TG, triacylglycerol, TAG, or triacylglyceride) is an ester derived from glycerol and three fatty acids. Triglycerides are the main constituents of body fat in humans and other animals, as well as vegetable fat. They are also present in the blood to enable the bidirectional transference of adipose fat and blood glucose from the liver, and are a major component of human skin oils. (Wikipedia) De novo biosynthesis of triglycerides is also known as the phosphatidic acid pathway, and it is mainly associated with the liver and adipose tissue. All membrane-localized enzymes are coloured dark green in the image. First, dihydroxyacetone phosphate (or glycerone phosphate) from glycolysis is used by the cytosolic enzyme glycerol-3-phosphate dehydrogenase [NAD(+)] to synthesize sn-glycerol 3-phosphate. Second, the mitochondrial outer membrane enzyme glycerol-3-phosphate acyltransferase esterifies an acyl-group to the sn-1 position of sn-glycerol 3-phosphate to form 1-acyl-sn-glycerol 3-phosphate (lysophosphatidic acid or LPA). The next three steps are localized to the endoplasmic reticulum membrane. The enzyme 1-acyl-sn-glycerol-3-phosphate acyltransferase converts LPA into phosphatidic acid (1,2-diacyl-sn-glycerol 3-phosphate) by esterifying an acyl-group to the sn-2 position of the glycerol backbone. Next, magnesium-dependent phosphatidate phosphatase catalyzes the conversion of phosphatidic acid into diacylglycerol. Last, the enzyme diacylglycerol O-acyltransferase synthesizes triacylglycerol from diacylglycerol and a fatty acyl-CoA.

## Proteins
Glycerol-3-phosphate dehydrogenase [NAD(+)], cytoplasmic (GPD1, Q5EA88)

## Metabolites
Coenzyme A; Decanoyl-CoA; DG(10:0/22:0/0:0); Dihydroxyacetone phosphate; Docosanoyl-CoA; Glycerol 3-phosphate; Hydrogen Ion; LysoPA(10:0/0:0); NAD; NADH; Octanoyl-CoA; PA(10:0/22:0); Phosphate; TG(10:0/22:0/8:0); Water

## Reactions among these elements
1. Dihydroxyacetone phosphate + NADH => Glycerol 3-phosphate + NAD; catalysed by Glycerol-3-phosphate dehydrogenase [NAD(+)], cytoplasmic (GPD1)
2. Decanoyl-CoA + Glycerol 3-phosphate => Coenzyme A + LysoPA(10:0/0:0); catalysed by Glycerol-3-phosphate acyltransferase (GNPAT), glycerol-3-phosphate acyltransferase
3. LysoPA(10:0/0:0) + Docosanoyl-CoA => Coenzyme A + PA(10:0/22:0); catalysed by 1-Acyl-sn-glycerol-3-phosphate acyltransferase (AGPAT1)
4. PA(10:0/22:0) + Water => DG(10:0/22:0/0:0) + Phosphate; catalysed by Phosphatidate phosphatase
5. DG(10:0/22:0/0:0) + Octanoyl-CoA => TG(10:0/22:0/8:0) + Coenzyme A; catalysed by Diacylglycerol O-acyltransferase

## References
PMID 16305752, PMID 16276094, PMID 11860120, PMID 19393038, PMID 11827942, PMID 12077321